Two-component system - Bartonella henselae BM1374163
KEGG pathway bhn02020
Organism: Bartonella henselae BM1374163 (Prokaryotes > Bacteria > Alphaproteobacteria > Bartonella)
Genes are placed on KEGG's reference pathway by orthology. The organism may not use every step.
Only part of this genome's gene assignments is listed here.
Class: Environmental Information Processing > Signal transduction

Two-component signal transduction systems enable bacteria to sense, respond, and adapt to changes in their environment or in their intracellular state. Each two-component system consists of a sensor protein-histidine kinase (HK) and a response regulator (RR). In the prototypical two-component pathway, the sensor HK phosphorylates its own conserved His residue in response to a signal(s) in the environment. Subsequently, the phosphoryl group of HK is transferred onto a specific Asp residue on the RR. The activated RR can then effect changes in cellular physiology, often by regulating gene expression. Two-component pathways thus often enable cells to sense and respond to stimuli by inducing changes in transcription.

Interactions and regulation (reference wiring, genes placed by orthology)
- Potassium cation is linked to envZ (relation type not given).
- envZ activates ompR by phosphorylation.
- Nitrogen is linked to ntrY (relation type not given).
- ntrY activates ntrX by phosphorylation.
- batS activates batR by phosphorylation.
- divK activates PRJBM_00488 [pleC].

Genes
- glnA1 (PRJBM_00394): glutamine synthetase [K01915; EC 6.3.1.2]
- glnA2 (PRJBM_00985): glutamine synthetase I [K01915; EC 6.3.1.2]
- PRJBM_00254: periplasmic phosphate binding protein [K02040]
- dnaA (PRJBM_00120): chromosomal replication initiator protein [K02313]
- glnB (PRJBM_00984): nitrogen regulatory protein P-II 1 [K04751]
- htrA1 (PRJBM_00482): serine protease Do [K04771; EC 3.4.21.107]
- htrA3 (PRJBM_01057): serine protease Do [K04771; EC 3.4.21.107]
- envZ (PRJBM_01135): two-component system, OmpR family, osmolarity sensor histidine kinase EnvZ [K07638; EC 2.7.13.3]
- ompR (PRJBM_01134): two-component system, OmpR family, phosphate regulon response regulator OmpR [K07659]
- PRJBM_00488: two-component sensor histidine kinase [K07716; EC 2.7.13.3]
- gltI (PRJBM_01026): glutamate/aspartate transport system substrate-binding protein [K10001]
- gltK (PRJBM_01028): glutamate/aspartate transport system permease protein [K10002]
- gltJ (PRJBM_01027): glutamate/aspartate transport system permease protein [K10003]
- gltL (PRJBM_01029): glutamate/aspartate transport system ATP-binding protein [K10004; EC 7.4.2.1]
- divK (PRJBM_00768): two-component system, cell cycle response regulator DivK [K11443]
- tolC (PRJBM_01033): outer membrane protein [K12340]
- ctrA (PRJBM_01164): two-component system, cell cycle response regulator CtrA [K13584]
- ntrY (PRJBM_00595): two-component system, NtrC family, nitrogen regulation sensor histidine kinase NtrY [K13598; EC 2.7.13.3]
- ntrX (PRJBM_00596): two-component system, NtrC family, nitrogen regulation response regulator NtrX [K13599]
- batS (PRJBM_00062): two-component system, OmpR family, sensor histidine kinase ChvG [K14980; EC 2.7.13.3]
- batR (PRJBM_00063): two-component system, OmpR family, response regulator ChvI [K14981]
